Unassigned in Streptococcus mutans TCI 169
Subsystem of AGORA2 Streptococcus mutans TCI 169, a genome-scale metabolic model of Streptococcus mutans TCI 169, version 2.01. It holds 4 reactions and 9 genes.

1. Oxaloacetate Decarboxylase (OAADC), EC 1.1.1.38, 1.1.1.40, 4.1.1.-, 4.1.1.3
   H+ + Oxaloacetate → CO2 + Pyruvate  (cytosol)
   Genes: K91_RS0104610 or K91_RS0104575 or K91_RS0104580 or (WP_019319385.1 or K91_RS0104185)

2. ATP:(R)-Glycerate 3-Phosphotransferase Ec:2.7.1.31 (r0339)
   ATP + D-glycerate → 3-Phospho-D-glycerate + ADP + H+  (cytosol)
   Genes: (WP_002263192.1 or K91_RS0105685) or K91_RS0104265

3. Isocitrate:NADP+ Oxidoreductase (Decarboxylating) Ec:1.1.1.42 (r0422)
   Isocitrate + NADP+ ⇌ oxalatosuccinate(3-) + H+ + NADPH  (cytosol)
   Genes: K91_RS0103035

4. Oxalosuccinate:NADP+ Oxidoreductase (Decarboxylating) Ec:1.1.1.42 (r0082)
   oxalatosuccinate(3-) + H+ → 2-Oxoglutarate + CO2  (cytosol)
   Genes: K91_RS0103035

Genes: K91_RS0104610, K91_RS0104575, K91_RS0104580, WP_019319385.1, K91_RS0104185, K91_RS0103035, WP_002263192.1, K91_RS0105685, K91_RS0104265